AGORA2 Enterococcus faecalis B3042: Pyrimidine synthesis
Organism: Enterococcus faecalis B3042
22 reactions and 15 genes.

- 2 ATP + L-glutamine + H2O + Bicarbonate → 2 ADP + Carbamoyl phosphate + L-glutamate + 2 H+ + phosphate in the cytosol. Carbamoyl-Phosphate Synthase (Glutamine-Hydrolysing) (EC 6.3.5.5), encoded by 1157362.3.1644_1.peg or 1157362.3.1645_4.peg. Rhea 18636; KEGG R00575; MetaNetX MNXR96485.
- L-aspartate + Carbamoyl phosphate → N-Carbamoyl-L-aspartate + H+ + phosphate in the cytosol. aspartate carbamoyltransferase (EC 2.1.3.2), encoded by 1157362.3.1647_5.peg. Rhea 20016; KEGG R01397; MetaNetX MNXR96080.
- (S)-dihydroorotate + H2O ⇌ N-Carbamoyl-L-aspartate + H+ in the cytosol. Dihydroorotase (EC 3.5.2.3), encoded by 1157362.3.1646_6.peg. Rhea 24299; KEGG R01993; MetaNetX MNXR97428.
- ATP + L-glutamine + H2O + UTP → ADP + CTP + L-glutamate + 2 H+ + phosphate in the cytosol. CTP Synthase (Glutamine) (EC 6.3.4.2), encoded by 1157362.3.1098_19.peg. Rhea 26429; KEGG R00573; MetaNetX MNXR96945.
- (S)-dihydroorotate + Fumarate → Orotate + Succinate in the cytosol. Fumarate dependent DHORD (EC 1.3.98.1), encoded by 1157362.3.274_9.peg.
- Orotate + 5-Phospho-alpha-D-ribose 1-diphosphate → Orotidine 5-phosphate + Diphosphate in the cytosol. Orotidine-5-phosphate pyrophosphate phosphoribosyltransferase (EC 2.4.2.10), encoded by 1157362.3.1640_13.peg. MetaNetX MNXR69599.
- H+ + Orotidine 5-phosphate → CO2 + UMP in the cytosol. Orotidine-5-Phosphate Decarboxylase (EC 4.1.1.23), encoded by 1157362.3.1641_14.peg. Rhea 11599; KEGG R00965; MetaNetX MNXR102190.
- ATP + Uridine → ADP + H+ + UMP in the cytosol. Uridine Kinase (ATP:Uridine) (EC 2.7.1.213, 2.7.1.48), encoded by SAE_RS09640. KEGG R00964; MetaNetX MNXR105162.
- Cytidine + dCTP → CMP + dCDP + H+ in the cytosol. cytidine kinase (dCTP:Cytidine) (EC 2.7.1.48), encoded by SAE_RS09640. MetaNetX MNXR73903.
- Cytidine + dUTP → CMP + dUDP + H+ in the cytosol. cytidine kinase (dUTP:Cytidine) (EC 2.7.1.48), encoded by SAE_RS09640. MetaNetX MNXR73904.
- Cytidine + dATP → CMP + dADP + H+ in the cytosol. cytidine kinase (dATP:Cytidine) (EC 2.7.1.48), encoded by SAE_RS09640. MetaNetX MNXR59265.
- Cytidine + dGTP → CMP + dGDP + H+ in the cytosol. cytidine kinase (dGTP:Cytidine) (EC 2.7.1.48), encoded by SAE_RS09640. MetaNetX MNXR73843.
- Cytidine + dTTP → CMP + dTDP + H+ in the cytosol. cytidine kinase (dTTP:Cytidine) (EC 2.7.1.48), encoded by SAE_RS09640. MetaNetX MNXR73844.
- GTP + Uridine → GDP + H+ + UMP in the cytosol. uridine kinase (GTP:Uridine) (EC 2.7.1.48), encoded by SAE_RS09640. KEGG R00968; MetaNetX MNXR105163.
- ITP(3-) + Uridine → H+ + IDP(3-) + UMP in the cytosol. uridine kinase (ITP:Uridine) (EC 2.7.1.48), encoded by SAE_RS09640. KEGG R00970; MetaNetX MNXR105164.
- Uridine + UTP → H+ + UDP + UMP in the cytosol. uridine kinase (UTP:Uridine) (EC 2.7.1.48), encoded by SAE_RS09640. MetaNetX MNXR73712.
- dCTP + Uridine → dCDP + H+ + UMP in the cytosol. uridine kinase (dCTP:Uridine) (EC 2.7.1.48), encoded by SAE_RS09640. MetaNetX MNXR73895.
- dUTP + Uridine → dUDP + H+ + UMP in the cytosol. uridine kinase (dUTP:Uridine) (EC 2.7.1.48), encoded by SAE_RS09640. MetaNetX MNXR73896.
- dATP + Uridine → dADP + H+ + UMP in the cytosol. uridine kinase (dATP:Uridine) (EC 2.7.1.48), encoded by SAE_RS09640. MetaNetX MNXR59266.
- dGTP + Uridine → dGDP + H+ + UMP in the cytosol. uridine kinase (dGTP:Uridine) (EC 2.7.1.48), encoded by SAE_RS09640. MetaNetX MNXR73814.
- dTTP + Uridine → dTDP + H+ + UMP in the cytosol. uridine kinase (dTTP:Uridine) (EC 2.7.1.48), encoded by SAE_RS09640. MetaNetX MNXR73845.
- alpha-D-Ribose 5-phosphate + uracil ⇌ H2O + Pseudouridine 5-phosphate in the cytosol. yUMP synthetase (EC 4.2.1.70), encoded by ((SAE_RS05090 or SAE_RS05515) and SAE_RS11955) or unknown genes and SAE_RS08910 and unknown gene and SAE_RS14025 and SAE_RS13160). MetaNetX MNXR70083.